# Vitamin B6 metabolism - Coxiella burnetii CbuG_Q212
KEGG pathway cbg00750
Organism: Coxiella burnetii CbuG_Q212 (Prokaryotes > Bacteria > other Gammaproteobacteria > Coxiella)
Projected from a reference pathway through KEGG orthologs, so not all of it need apply to this organism.
Class: Metabolism > Metabolism of cofactors and vitamins

Pyridoxal phosphate biosynthesis, erythrose-4P => pyridoxal-P (module M00124, partly present)
Step 1: D-Erythrose 4-phosphate <=> 4-Phospho-D-erythronate. Reaction R01825. No gene is listed for this step.
Step 2: 4-Phospho-D-erythronate <=> 2-Oxo-3-hydroxy-4-phosphobutanoate. 4-Phospho-D-erythronate + NAD+ <=> 2-Oxo-3-hydroxy-4-phosphobutanoate + NADH + H+ (R04210, EC 1.1.1.290). Catalysed by erythronate-4-phosphate dehydrogenase: pdxB (CbuG_0185).
Step 3: 2-Oxo-3-hydroxy-4-phosphobutanoate <=> O-Phospho-4-hydroxy-L-threonine. O-Phospho-4-hydroxy-L-threonine + 2-Oxoglutarate <=> 2-Oxo-3-hydroxy-4-phosphobutanoate + L-Glutamate (R05085, EC 2.6.1.52). Catalysed by phosphoserine aminotransferase: serC (CbuG_1469).
Step 4: O-Phospho-4-hydroxy-L-threonine => 2-Amino-3-oxo-4-phosphonooxybutyrate. O-Phospho-4-hydroxy-L-threonine + NAD+ <=> 2-Amino-3-oxo-4-phosphonooxybutyrate + NADH + H+ (R05681, EC 1.1.1.262). Catalysed by 4-hydroxythreonine-4-phosphate dehydrogenase: pdxA (CbuG_1988).
Step 5: 2-Amino-3-oxo-4-phosphonooxybutyrate => 3-Amino-2-oxopropyl phosphate. 2-Amino-3-oxo-4-phosphonooxybutyrate <=> 3-Amino-2-oxopropyl phosphate + CO2 (R07406, EC 1.1.1.262). Catalysed by 4-hydroxythreonine-4-phosphate dehydrogenase: pdxA.
Step 6: 3-Amino-2-oxopropyl phosphate => Pyridoxine phosphate. 3-Amino-2-oxopropyl phosphate + 1-Deoxy-D-xylulose 5-phosphate <=> Pyridoxine phosphate + Orthophosphate + 2 H2O (R05838, EC 2.6.99.2). Catalysed by pyridoxine 5-phosphate synthase: pdxJ (CbuG_0512).
Step 7: Pyridoxine phosphate => Pyridoxal phosphate. Pyridoxine phosphate + Oxygen <=> Hydrogen peroxide + Pyridoxal phosphate (R00278, EC 1.4.3.5). Catalysed by pyridoxamine 5'-phosphate oxidase: pdxH (CbuG_1077).

Further reactions
- Pyridoxine <=> Pyridoxal. Pyridoxine + Oxygen <=> Pyridoxal + Hydrogen peroxide (R01711, EC 1.4.3.5). Catalysed by pyridoxamine 5'-phosphate oxidase: pdxH.
- Pyridoxamine phosphate => Pyridoxal phosphate. Pyridoxamine phosphate + H2O + Oxygen <=> Pyridoxal phosphate + Ammonia + Hydrogen peroxide (R00277, EC 1.4.3.5). Catalysed by pyridoxamine 5'-phosphate oxidase: pdxH.
- Pyridoxamine <=> Pyridoxal. Pyridoxamine + H2O + Oxygen <=> Pyridoxal + Ammonia + Hydrogen peroxide (R01710, EC 1.4.3.5). Catalysed by pyridoxamine 5'-phosphate oxidase: pdxH.
